Listeria_monocytogenes_SLCC_2378 (opencobra/cobratoolbox): Vitamin B6 metabolism
Organism: Listeria monocytogenes
4 reactions and 5 genes.

1. Erythrose 4-phosphate dehydrogenase, EC 1.2.1.72
   D-Erythrose 4-phosphate + H2O + NAD+ <-> 4-Phospho-D-erythronate + 2 H+ + NADH  (cytosol)
   Genes: 879088.6.peg.2467

2. Pyridoxine biosynthesis glutamine amidotransferase
   Glyceraldehyde 3-phosphate + L-glutamine + D-ribulose 5-phosphate(2-) -> L-glutamate(1-) + 3 H2O + H+ + phosphate + Pyridoxal 5-phosphate  (cytosol)
   Genes: 879088.6.peg.2130 or 879088.6.peg.2131

3. O-Phospho-4-hydroxy-L-threonine:2-oxoglutarate aminotransferase, EC 2.6.1.52
   L-glutamate(1-) + 2-Oxo-3-hydroxy-4-phosphobutanoate <-> 2-Oxoglutarate + O-Phospho-4-hydroxy-L-threonine  (cytosol)
   Genes: 879088.6.peg.2852

4. 4-Hydroxy-L-threonine synthase, EC 4.2.3, 4.2.3.1
   H2O + O-Phospho-4-hydroxy-L-threonine -> 4-Hydroxy-L-threonine + phosphate  (cytosol)
   Genes: 879088.6.peg.2555